A KEGG organism pathway
Organism: Cellulophaga lytica DSM 7489 (Prokaryotes > Bacteria > Bacteroidota > Cellulophaga)
Projected from a reference pathway through KEGG orthologs, so not all of it need apply to this organism.

[Reaction sequence 1 (genes listed for only part of it)]
(1) 3-Phospho-D-glycerate => 3-Phosphonooxypyruvate. 3-Phospho-D-glycerate + NAD+ <=> 3-Phosphonooxypyruvate + NADH + H+ (R01513, EC 1.1.1.95). Catalysed by D-3-phosphoglycerate dehydrogenase / 2-oxoglutarate reductase: Celly_0320, Celly_1757, Celly_2991.
(2) 3-Phosphonooxypyruvate => O-Phospho-L-serine. O-Phospho-L-serine + 2-Oxoglutarate <=> 3-Phosphonooxypyruvate + L-Glutamate (R04173, EC 2.6.1.52). Catalysed by phosphoserine aminotransferase: Celly_2990.
(3) O-Phospho-L-serine => L-Serine. Reaction R00582. No gene is listed for this step.

[Reaction sequence 2 (genes listed for only part of it)]
(1) Formaldehyde => Glycerone. Reaction R01440. No gene is listed for this step.
(2) Glycerone => Glycerone phosphate. Reaction R01011. No gene is listed for this step.
(3) Glycerone phosphate <=> D-Fructose 1,6-bisphosphate. D-Fructose 1,6-bisphosphate <=> Glycerone phosphate + D-Glyceraldehyde 3-phosphate (R01068, EC 4.1.2.13). Catalysed by fructose-bisphosphate aldolase, class II: Celly_0650.
(4) D-Fructose 1,6-bisphosphate => D-Fructose 6-phosphate. D-Fructose 1,6-bisphosphate + H2O <=> D-Fructose 6-phosphate + Orthophosphate (R00762, EC 3.1.3.11). Catalysed by fructose-1,6-bisphosphatase I: Celly_1749.

[Further reactions]
- Glycine => L-Serine. 5,10-Methylenetetrahydrofolate + Glycine + H2O <=> Tetrahydrofolate + L-Serine (R00945, EC 2.1.2.1). Catalysed by glycine hydroxymethyltransferase: Celly_2656.
- 2-Phospho-D-glycerate <=> Phosphoenolpyruvate. 2-Phospho-D-glycerate <=> Phosphoenolpyruvate + H2O (R00658, EC 4.2.1.11). Catalysed by enolase 1/2/3: Celly_2175.
- Oxaloacetate => (S)-Malate. (S)-Malate + NAD+ <=> Oxaloacetate + NADH + H+ (R00342, EC 1.1.1.37). Catalysed by malate dehydrogenase: Celly_2294.
- Acetate <=> Acetyl-CoA. ATP + Acetate + CoA <=> AMP + Diphosphate + Acetyl-CoA (R00235, EC 6.2.1.1). Catalysed by acetyl-CoA synthetase: Celly_1908.
- (2R)-3-Sulfolactate => 3-Sulfopyruvate. (2R)-3-Sulfolactate + NAD+ <=> 3-Sulfopyruvate + NADH + H+ (R07136, EC 1.1.1.37). Catalysed by malate dehydrogenase: Celly_2294.
- D-Fructose 6-phosphate => D-Fructose 1,6-bisphosphate. ATP + D-Fructose 6-phosphate <=> ADP + D-Fructose 1,6-bisphosphate (R00756, EC 2.7.1.11). Catalysed by 6-phosphofructokinase 1: Celly_2597.
- L-Serine => 5,10-Methylenetetrahydromethanopterin. L-Serine + 5,6,7,8-Tetrahydromethanopterin <=> 5,10-Methylenetetrahydromethanopterin + Glycine + H2O (R09099, EC 2.1.2.1). Catalysed by glycine hydroxymethyltransferase: Celly_2656.
- 2-Phospho-D-glycerate <=> 3-Phospho-D-glycerate (R01518, EC 5.4.2.12). Catalysed by 2,3-bisphosphoglycerate-independent phosphoglycerate mutase: Celly_0619.

The pathway described above: Methane metabolism - Cellulophaga lytica DSM 7489
KEGG pathway cly00680
Class: Metabolism > Energy metabolism
